Glycine, serine, alanine, and threonine metabolism in Clostridium clariflavum DSM 19732
Subsystem of AGORA 1.03 Clostridium clariflavum DSM 19732, a genome-scale metabolic model of Clostridium clariflavum DSM 19732. It holds 14 reactions and 18 genes.

1. aspartate kinase, irreversible (ASPKi)
   L-aspartate(1-) + ATP → 4-Phospho-L-aspartate + ADP  (cytosol)
   Genes: 720554.3.peg.2531 or 720554.3.peg.3041

2. aspartate-semialdehyde dehydrogenase (ASAD), EC 1.2.1.11
   L-Aspartate 4-semialdehyde + NADP+ + phosphate ⇌ 4-Phospho-L-aspartate + H+ + NADPH  (cytosol)
   Genes: 720554.3.peg.1490

3. choline dehydrogenase (CHOLD), EC 1.1.1, 1.1.1.1
   Choline + NAD+ → betaine aldehyde + H+ + NADH  (cytosol)
   Genes: g.27460.CDS.512 or g.27460.CDS.3687 or g.27460.CDS.2019 or g.27460.CDS.4019 or g.27460.CDS.2595

4. glycine cleavage complex (GCCb), EC 2.1.2.10
   S-Aminomethyldihydrolipoylprotein + 5,6,7,8-Tetrahydrofolate → Dihydrolipolprotein + 5,10-Methylenetetrahydrofolate + Ammonium  (cytosol)
   Genes: g.27460.CDS.3885

5. Glycine Hydroxymethyltransferase, Reversible (GHMT2r), EC 2.1.2.1
   L-serine + 5,6,7,8-Tetrahydrofolate ⇌ Glycine + H2O + 5,10-Methylenetetrahydrofolate  (cytosol)
   Genes: 720554.3.peg.1519 or 720554.3.peg.3097

6. homoserine dehydrogenase (NADH) (HSDx)
   L-homoserine + NAD+ ⇌ L-Aspartate 4-semialdehyde + H+ + NADH  (cytosol)
   Genes: 720554.3.peg.3042

7. homoserine dehydrogenase (NADPH) (HSDy), EC 1.1.1.3
   L-homoserine + NADP+ ⇌ L-Aspartate 4-semialdehyde + H+ + NADPH  (cytosol)
   Genes: 720554.3.peg.3042

8. homoserine kinase (HSK), EC 2.7.1.39
   ATP + L-homoserine → ADP + H+ + O-phosphonato-L-homoserine(2-)  (cytosol)
   Genes: 720554.3.peg.2374

9. Threonine Synthase (THRS), EC 4.2.3.1
   H2O + O-phosphonato-L-homoserine(2-) → phosphate + L-threonine  (cytosol)
   Genes: 720554.3.peg.3049

10. L-Threonine Deaminase (THRD_L), EC 4.3.1.19
   L-threonine → 2-Oxobutanoate + Ammonium  (cytosol)

11. 3-Phospho-D-glycerateNAD+ 2-oxidoreductase (PGCDr)
   3-Phospho-D-glycerate + NAD+ ⇌ 3-phosphonatooxypyruvate(3-) + H+ + NADH  (cytosol)
   Genes: 720554.3.peg.1126 or 720554.3.peg.3491

12. Phosphoserine Transaminase (PSERT), EC 2.6.1.52
   3-phosphonatooxypyruvate(3-) + L-glutamate(1-) → 2-Oxoglutarate + O-Phospho-L-serine  (cytosol)
   Genes: 720554.3.peg.3393

13. Phosphoserine Phosphatase (L-Serine) (PSP_L), EC 3.1.3.3
   H2O + O-Phospho-L-serine → phosphate + L-serine  (cytosol)

14. sarcosine oxidase (SARCOX), EC 1.5.3.1
   H2O + O2 + Sarcosine → formaldehyde + Glycine + Hydrogen peroxide  (cytosol)
   Genes: unknown gene and g.27460.CDS.3437

Genes: 720554.3.peg.1490, 720554.3.peg.2531, 720554.3.peg.3041, g.27460.CDS.512, g.27460.CDS.3687, g.27460.CDS.2019, g.27460.CDS.4019, g.27460.CDS.2595, g.27460.CDS.3885, 720554.3.peg.1519, 720554.3.peg.3097, 720554.3.peg.3042, 720554.3.peg.2374, 720554.3.peg.1126, 720554.3.peg.3491, 720554.3.peg.3393, g.27460.CDS.3437, 720554.3.peg.3049